A KEGG organism pathway
Organism: Escherichia coli W (Prokaryotes > Bacteria > Enterobacteria > Escherichia)
The steps and any description are KEGG's general ones. This genome's genes are matched to them by orthology.

Reaction sequence 1
Step 1: D-Fructose 6-phosphate => D-Glucosamine 6-phosphate. L-Glutamine + D-Fructose 6-phosphate <=> L-Glutamate + D-Glucosamine 6-phosphate (R00768, EC 2.6.1.16). Catalysed by glutamine---fructose-6-phosphate transaminase (isomerizing): glmS (ECW_m4032).
Step 2: D-Glucosamine 6-phosphate => alpha-D-Glucosamine 1-phosphate. alpha-D-Glucosamine 1-phosphate <=> D-Glucosamine 6-phosphate (R02060, EC 5.4.2.10). Catalysed by phosphoglucosamine mutase: glmM (ECW_m3448).
Step 3: alpha-D-Glucosamine 1-phosphate => N-Acetyl-alpha-D-glucosamine 1-phosphate. Acetyl-CoA + alpha-D-Glucosamine 1-phosphate <=> CoA + N-Acetyl-alpha-D-glucosamine 1-phosphate (R05332, EC 2.3.1.157). Catalysed by bifunctional UDP-N-acetylglucosamine pyrophosphorylase / glucosamine-1-phosphate N-acetyltransferase: glmU (ECW_m4033).
Step 4: N-Acetyl-alpha-D-glucosamine 1-phosphate => UDP-N-acetyl-alpha-D-glucosamine. UTP + N-Acetyl-alpha-D-glucosamine 1-phosphate <=> Diphosphate + UDP-N-acetyl-alpha-D-glucosamine (R00416, EC 2.7.7.23). Catalysed by bifunctional UDP-N-acetylglucosamine pyrophosphorylase / glucosamine-1-phosphate N-acetyltransferase: glmU.
Step 5: UDP-N-acetyl-alpha-D-glucosamine => UDP-N-acetyl-3-(1-carboxyvinyl)-D-glucosamine. Phosphoenolpyruvate + UDP-N-acetyl-alpha-D-glucosamine <=> UDP-N-acetyl-3-(1-carboxyvinyl)-D-glucosamine + Orthophosphate (R00660, EC 2.5.1.7). Catalysed by UDP-N-acetylglucosamine 1-carboxyvinyltransferase: murA (ECW_m3461).
Step 6: UDP-N-acetyl-3-(1-carboxyvinyl)-D-glucosamine => UDP-N-acetylmuramate. UDP-N-acetylmuramate + NAD+ <=> UDP-N-acetyl-3-(1-carboxyvinyl)-D-glucosamine + NADH + H+ (R03191, EC 1.3.1.98). Catalysed by UDP-N-acetylmuramate dehydrogenase: murB (ECW_m4330). Alternatively: UDP-N-acetylmuramate + NADP+ <=> UDP-N-acetyl-3-(1-carboxyvinyl)-D-glucosamine + NADPH + H+ (R03192, EC 1.3.1.98). Catalysed by UDP-N-acetylmuramate dehydrogenase: murB.

Reaction sequence 2
Step 1: Sedoheptulose 7-phosphate <=> D-glycero-beta-D-manno-Heptose 7-phosphate (R05645, EC 5.3.1.28). Catalysed by D-sedoheptulose 7-phosphate isomerase: lpcA (ECW_m0242).
Step 2: D-glycero-beta-D-manno-Heptose 7-phosphate => D-glycero-beta-D-manno-Heptose 1,7-bisphosphate. ATP + D-glycero-beta-D-manno-Heptose 7-phosphate <=> ADP + D-glycero-beta-D-manno-Heptose 1,7-bisphosphate (R05646, EC 2.7.1.167). Catalysed by D-beta-D-heptose 7-phosphate kinase / D-beta-D-heptose 1-phosphate adenosyltransferase: rfaE (ECW_m3319).
Step 3: D-glycero-beta-D-manno-Heptose 1,7-bisphosphate => D-glycero-beta-D-manno-Heptose 1-phosphate. D-glycero-beta-D-manno-Heptose 1,7-bisphosphate + H2O <=> D-glycero-beta-D-manno-Heptose 1-phosphate + Orthophosphate (R05647, EC 3.1.3.82). Catalysed by D-glycero-D-manno-heptose 1,7-bisphosphate phosphatase: gmhB (ECW_m0197).
Step 4: D-glycero-beta-D-manno-Heptose 1-phosphate => ADP-D-glycero-beta-D-manno-heptose. ATP + D-glycero-beta-D-manno-Heptose 1-phosphate <=> Diphosphate + ADP-D-glycero-beta-D-manno-heptose (R05644, EC 2.7.7.70). Catalysed by D-beta-D-heptose 7-phosphate kinase / D-beta-D-heptose 1-phosphate adenosyltransferase: rfaE.
Step 5: ADP-D-glycero-beta-D-manno-heptose <=> ADP-L-glycero-beta-D-manno-heptose (R05176, EC 5.1.3.20). Catalysed by ADP-L-glycero-D-manno-heptose 6-epimerase: gmhD (ECW_m3897).

Reaction sequence 3
Step 1: D-Ribulose 5-phosphate => D-Arabinose 5-phosphate. D-Arabinose 5-phosphate <=> D-Ribulose 5-phosphate (R01530, EC 5.3.1.13). Catalysed by arabinose-5-phosphate isomerase: kdsD (ECW_m3469).
Step 2: D-Arabinose 5-phosphate => 3-Deoxy-D-manno-octulosonate 8-phosphate. 3-Deoxy-D-manno-octulosonate 8-phosphate + Orthophosphate <=> Phosphoenolpyruvate + D-Arabinose 5-phosphate + H2O (R03254, EC 2.5.1.55). Catalysed by 2-dehydro-3-deoxyphosphooctonate aldolase (KDO 8-P synthase): kdsA (ECW_m1301).
Step 3: 3-Deoxy-D-manno-octulosonate 8-phosphate => 3-Deoxy-D-manno-octulosonate. 3-Deoxy-D-manno-octulosonate 8-phosphate + H2O <=> 3-Deoxy-D-manno-octulosonate + Orthophosphate (R03350, EC 3.1.3.45). Catalysed by 3-deoxy-D-manno-octulosonate 8-phosphate phosphatase (KDO 8-P phosphatase): kdsC (ECW_m3470).
Step 4: 3-Deoxy-D-manno-octulosonate => CMP-3-deoxy-D-manno-octulosonate. CTP + 3-Deoxy-D-manno-octulosonate <=> Diphosphate + CMP-3-deoxy-D-manno-octulosonate (R03351, EC 2.7.7.38). Catalysed by 3-deoxy-manno-octulosonate cytidylyltransferase (CMP-KDO synthetase): kdsB (ECW_m1028).

Reaction sequence 4
Step 1: UDP-glucose => UDP-glucuronate. UDP-glucose + H2O + 2 NAD+ <=> UDP-glucuronate + 2 NADH + 2 H+ (R00286, EC 1.1.1.22). Catalysed by UDPglucose 6-dehydrogenase: ugd (ECW_m2188).
Step 2: UDP-glucuronate => UDP-L-Ara4O. UDP-glucuronate + NAD+ <=> UDP-L-Ara4O + CO2 + NADH + H+ (R07658, EC 1.1.1.305). Catalysed by UDP-4-amino-4-deoxy-L-arabinose formyltransferase / UDP-glucuronic acid dehydrogenase (UDP-4-keto-hexauronic acid decarboxylating): arnA (ECW_m2446).
Step 3: UDP-L-Ara4O => UDP-L-Ara4N. UDP-L-Ara4O + L-Glutamate <=> UDP-L-Ara4N + 2-Oxoglutarate (R07659, EC 2.6.1.87). Catalysed by UDP-4-amino-4-deoxy-L-arabinose-oxoglutarate aminotransferase: arnB (ECW_m2444).
Step 4: UDP-L-Ara4N => UDP-L-Ara4FN. 10-Formyltetrahydrofolate + UDP-L-Ara4N <=> Tetrahydrofolate + UDP-L-Ara4FN (R07660, EC 2.1.2.13). Catalysed by UDP-4-amino-4-deoxy-L-arabinose formyltransferase / UDP-glucuronic acid dehydrogenase (UDP-4-keto-hexauronic acid decarboxylating): arnA.
Step 5: UDP-L-Ara4FN => Undecaprenyl phosphate alpha-L-Ara4FN. UDP-L-Ara4FN + di-trans,poly-cis-Undecaprenyl phosphate <=> Undecaprenyl phosphate alpha-L-Ara4FN + UDP (R07661, EC 2.4.2.53). Catalysed by undecaprenyl-phosphate 4-deoxy-4-formamido-L-arabinose transferase: arnC (ECW_m2445).
Step 6: Undecaprenyl phosphate alpha-L-Ara4FN => Undecaprenyl phosphate alpha-L-Ara4N. Undecaprenyl phosphate alpha-L-Ara4FN + H2O <=> Undecaprenyl phosphate alpha-L-Ara4N + Formate (R07662, EC 3.5.1.-). Catalysed by undecaprenyl phosphate-alpha-L-ara4FN deformylase: arnD (ECW_m2447).

Reaction sequence 5
Step 1: D-Glucose 1-phosphate => dTDP-glucose. dTTP + D-Glucose 1-phosphate <=> Diphosphate + dTDP-glucose (R02328, EC 2.7.7.24). Catalysed by glucose-1-phosphate thymidylyltransferase: rffH (ECW_m4087).
Step 2: dTDP-glucose => dTDP-4-oxo-6-deoxy-D-glucose. dTDP-glucose <=> dTDP-4-oxo-6-deoxy-D-glucose + H2O (R06513, EC 4.2.1.46). Catalysed by dTDP-glucose 4,6-dehydratase: rffG (ECW_m4086).
Step 3: dTDP-4-oxo-6-deoxy-D-glucose => dTDP-4-amino-4,6-dideoxy-D-galactose. dTDP-4-amino-4,6-dideoxy-D-galactose + 2-Oxoglutarate <=> dTDP-4-oxo-6-deoxy-D-glucose + L-Glutamate (R04438, EC 2.6.1.59). Catalysed by dTDP-4-amino-4,6-dideoxygalactose transaminase: rffA (ECW_m4089).
Step 4: dTDP-4-amino-4,6-dideoxy-D-galactose => dTDP-4-acetamido-4,6-dideoxy-alpha-D-galactose. Acetyl-CoA + dTDP-4-amino-4,6-dideoxy-D-galactose <=> CoA + dTDP-4-acetamido-4,6-dideoxy-alpha-D-galactose (R10142, EC 2.3.1.210). Catalysed by dTDP-4-amino-4,6-dideoxy-D-galactose acyltransferase: rffC (ECW_m4088).

Reaction sequence 6
Step 1: alpha-D-Glucose => alpha-D-Glucose 6-phosphate. ATP + alpha-D-Glucose <=> ADP + alpha-D-Glucose 6-phosphate (R01786, EC 2.7.1.2). Catalysed by glucokinase: glk (ECW_m2621).
Step 2: alpha-D-Glucose 6-phosphate => D-Glucose 1-phosphate. D-Glucose 1-phosphate <=> alpha-D-Glucose 6-phosphate (R00959, EC 5.4.2.2). Catalysed by phosphoglucomutase: pgm (ECW_m0741).
Step 3: D-Glucose 1-phosphate => UDP-glucose. UTP + D-Glucose 1-phosphate <=> Diphosphate + UDP-glucose (R00289, EC 2.7.7.9). Catalysed by UTP--glucose-1-phosphate uridylyltransferase: galU (ECW_m1328), galF (ECW_m2199).

Reaction sequence 7
Step 1: D-Fructose 6-phosphate <=> D-Mannose 6-phosphate. D-Mannose 6-phosphate <=> D-Fructose 6-phosphate (R00772, EC 5.3.1.8). Catalysed by mannose-6-phosphate isomerase: manA (ECW_m1778).
Step 2: D-Mannose 6-phosphate <=> D-Mannose 1-phosphate (R01818, EC 5.4.2.8). Catalysed by phosphomannomutase: manB (ECW_m2190), cpsG (ECW_m2205).
Step 3: D-Mannose 1-phosphate => GDP-mannose. GTP + D-Mannose 1-phosphate <=> Diphosphate + GDP-mannose (R00885, EC 2.7.7.13). Catalysed by mannose-1-phosphate guanylyltransferase: manC (ECW_m2191), cpsB (ECW_m2206).

Reaction sequence 8
Step 1: alpha-D-Galactose => alpha-D-Galactose 1-phosphate. ATP + alpha-D-Galactose <=> ADP + alpha-D-Galactose 1-phosphate (R01092, EC 2.7.1.6). Catalysed by galactokinase: galK (ECW_m0812).
Step 2: alpha-D-Galactose 1-phosphate => UDP-alpha-D-galactose. UDP-glucose + alpha-D-Galactose 1-phosphate <=> D-Glucose 1-phosphate + UDP-alpha-D-galactose (R00955, EC 2.7.7.12). Catalysed by UDPglucose--hexose-1-phosphate uridylyltransferase: galT (ECW_m0813).

Reaction sequence 9
Step 1: GDP-mannose => GDP-4-dehydro-6-deoxy-D-mannose. GDP-mannose <=> GDP-4-dehydro-6-deoxy-D-mannose + H2O (R00888, EC 4.2.1.47). Catalysed by GDPmannose 4,6-dehydratase: gmd (ECW_m2210).
Step 2: GDP-4-dehydro-6-deoxy-D-mannose => GDP-L-fucose. GDP-L-fucose + NADP+ <=> GDP-4-dehydro-6-deoxy-D-mannose + NADPH + H+ (R05692, EC 1.1.1.271). Catalysed by GDP-L-fucose synthase: fcl (ECW_m2209).

Reaction sequence 10
Step 1: UDP-N-acetyl-alpha-D-glucosamine <=> UDP-N-acetyl-D-mannosamine (R00420, EC 5.1.3.14). Catalysed by UDP-N-acetylglucosamine 2-epimerase (non-hydrolysing): rffE (ECW_m4084).
Step 2: UDP-N-acetyl-D-mannosamine => UDP-N-acetyl-D-mannosaminouronate. UDP-N-acetyl-D-mannosamine + 2 NAD+ + H2O <=> UDP-N-acetyl-D-mannosaminouronate + 2 NADH + 2 H+ (R03317, EC 1.1.1.336). Catalysed by UDP-N-acetyl-D-mannosaminuronic acid dehydrogenase: rffD (ECW_m4085).

Reaction sequence 11 (genes listed for only part of it)
Step 1: Sedoheptulose 7-phosphate <=> D-glycero-alpha-D-manno-Heptose 7-phosphate (R09769, EC 5.3.1.28). Catalysed by D-sedoheptulose 7-phosphate isomerase: lpcA.
Step 2: D-glycero-alpha-D-manno-Heptose 7-phosphate => D-glycero-alpha-D-manno-Heptose 1,7-bisphosphate. Reaction R09770. No gene is listed for this step.
Step 3: D-glycero-alpha-D-manno-Heptose 1,7-bisphosphate => D-glycero-alpha-D-manno-Heptose 1-phosphate. D-glycero-alpha-D-manno-Heptose 1,7-bisphosphate + H2O <=> D-glycero-alpha-D-manno-Heptose 1-phosphate + Orthophosphate (R09771, EC 3.1.3.83). Catalysed by D-glycero-D-manno-heptose 1,7-bisphosphate phosphatase: gmhB.
Step 4: D-glycero-alpha-D-manno-Heptose 1-phosphate => GDP-D-glycero-alpha-D-manno-heptose. Reaction R09772. No gene is listed for this step.

Further reactions
- 1,6-Anhydro-N-acetyl-beta-muramate => N-Acetylmuramic acid 6-phosphate. ATP + 1,6-Anhydro-N-acetyl-beta-muramate + H2O <=> ADP + N-Acetylmuramic acid 6-phosphate (R12755, EC 2.7.1.170). Catalysed by anhydro-N-acetylmuramic acid kinase: anmK (ECW_m1808).
- N-Acetyl-D-glucosamine => N-Acetyl-D-glucosamine 6-phosphate. ATP + N-Acetyl-D-glucosamine <=> ADP + N-Acetyl-D-glucosamine 6-phosphate (R01201, EC 2.7.1.59). Catalysed by N-acetylglucosamine kinase: nagK (ECW_m1227).
- UDP-glucose <=> UDP-alpha-D-galactose (R00291, EC 5.1.3.2). Catalysed by UDP-glucose 4-epimerase: galE (ECW_m0814), ECW_m2193.
- D-Glucose 1-phosphate => ADP-glucose. ATP + D-Glucose 1-phosphate <=> Diphosphate + ADP-glucose (R00948, EC 2.7.7.27). Catalysed by glucose-1-phosphate adenylyltransferase: glgC (ECW_m3690).
- alpha-D-Glucose 6-phosphate <=> D-Fructose 6-phosphate (R13199, EC 5.3.1.9). Catalysed by glucose-6-phosphate isomerase: pgi (ECW_m4388).
- D-Fructose => D-Fructose 6-phosphate. ATP + D-Fructose <=> ADP + D-Fructose 6-phosphate (R00760, EC 2.7.1.4). Catalysed by fructokinase: mak (ECW_m0464), cscK (ECW_m2595).

Name of this pathway: Biosynthesis of nucleotide sugars - Escherichia coli W
KEGG pathway elw01250
Class: Pathway map

Modules complete in this genome
- CMP-KDO biosynthesis, ribulose-5P => CMP-KDO (M00063)
- ADP-LDmanHep biosynthesis, sedoheptulose-7P => ADP-LDmanHep (M00064)
- UDP-Glc biosynthesis, Glc => UDP-Glc (M00549)
- Und-P-alpha-L-Ara4N biosynthesis, UDP-Glc => UDP-L-Ara4FN => Und-P-alpha-L-Ara4N (M00761)
- UDP-Gal biosynthesis, Gal => UDP-Gal (M00554)
- UDP-GlcNAc biosynthesis, prokaryotes, Fru-6P => UDP-GlcNAc (M00909)
- UDP-MurNAc biosynthesis, Fru-6P => UDP-MurNAc (M00995)
- GDP-L-Fuc biosynthesis, GDP-Man => GDP-L-Fuc (M01016)
- UDP-ManNAcA biosynthesis, UDP-GlcNAc => UDP-ManNAcA (M01014)
- dTDP-D-Fuc4NAc biosynthesis, Glc-1P => dTDP-D-Fuc4NAc (M01025)
- GDP-Man biosynthesis, Fru-6P => GDP-Man (M01000)
